Synthesis and degradation of ketone bodies in Helicobacter pylori Puno135
Subsystem of Path2Models BMID000000142771, a genome-scale metabolic model of Helicobacter pylori Puno135. It holds 2 reactions and 3 genes.
The model assigns no subsystems; reactions are grouped by the KEGG pathway of their KEGG reaction, so a group may be only a fragment of its pathway. Arrows are two-way because the pipeline did not curate directions.

reaction | equation | compartment | EC | gene rule | PMID
MNXR3946_i: succinyl-CoA:acetoacetate CoA-transferase | acetoacetate + succinyl-CoA(5-) ⇌ acetoacetyl-CoA(4-) + succinate(2-) | intracellular | 2.8.3.5 | HPPN135_03405 or HPPN135_03410 | -
MNXR341_i: Acetyl-CoA:acetyl-CoA C-acetyltransferase | CoA + acetoacetyl-CoA(4-) ⇌ 2 acetyl-CoA(4-) | intracellular | 2.3.1.16, 2.3.1.9 | HPPN135_03400 | -

Genes: HPPN135_03400, HPPN135_03405, HPPN135_03410